A KEGG organism pathway
Organism: Bombilactobacillus bombi (Prokaryotes > Bacteria > Bacilli > Bombilactobacillus)
Derived from the reference map by orthology, which does not show that the pathway is active here.
Only part of this genome's gene assignments is listed here.

Reaction sequence 1:
(1) beta-D-Glucose 6-phosphate <=> D-Glucono-1,5-lactone 6-phosphate. beta-D-Glucose 6-phosphate + NADP+ <=> D-Glucono-1,5-lactone 6-phosphate + NADPH + H+ (R02736, EC 1.1.1.363, 1.1.1.49). Catalysed by glucose-6-phosphate 1-dehydrogenase: DS830_01175. Alternatively: beta-D-Glucose 6-phosphate + NAD+ <=> D-Glucono-1,5-lactone 6-phosphate + NADH + H+ (R10907, EC 1.1.1.363). Catalysed by glucose-6-phosphate 1-dehydrogenase: DS830_01175.
(2) D-Glucono-1,5-lactone 6-phosphate <=> 6-Phospho-D-gluconate. D-Glucono-1,5-lactone 6-phosphate + H2O <=> 6-Phospho-D-gluconate (R02035, EC 3.1.1.31). Catalysed by 6-phosphogluconolactonase: DS830_04910.
(3) 6-Phospho-D-gluconate <=> D-Ribulose 5-phosphate. 6-Phospho-D-gluconate + NADP+ <=> D-Ribulose 5-phosphate + CO2 + NADPH + H+ (R01528, EC 1.1.1.44). Catalysed by 6-phosphogluconate dehydrogenase: DS830_01930. Alternatively: 6-Phospho-D-gluconate + NAD+ <=> D-Ribulose 5-phosphate + CO2 + NADH + H+ (R10221, EC 1.1.1.343). Catalysed by 6-phosphogluconate dehydrogenase: DS830_01930.

Reaction sequence 2:
(1) Ascorbate <=> L-Ascorbate 6-phosphate. Protein N(pi)-phospho-L-histidine + Ascorbate <=> Protein histidine + L-Ascorbate 6-phosphate (R07671, EC 2.7.1.194). Catalysed by ascorbate PTS system EIIA or EIIAB component: DS830_08260; ascorbate PTS system EIIB component: DS830_07670, DS830_08270; ascorbate PTS system EIIC component: DS830_07675, DS830_08265.
(2) L-Ascorbate 6-phosphate <=> 3-Dehydro-L-gulonate 6-phosphate. L-Ascorbate 6-phosphate + H2O <=> 3-Dehydro-L-gulonate 6-phosphate (R07677, EC 3.1.1.-). Catalysed by L-ascorbate 6-phosphate lactonase: DS830_08255.
(3) 3-Dehydro-L-gulonate 6-phosphate <=> L-Xylulose 5-phosphate. 3-Dehydro-L-gulonate 6-phosphate + H+ <=> L-Xylulose 5-phosphate + CO2 (R07125, EC 4.1.1.85). Catalysed by 3-dehydro-L-gulonate-6-phosphate decarboxylase: DS830_08275.
(4) L-Xylulose 5-phosphate <=> L-Ribulose 5-phosphate. L-Ribulose 5-phosphate <=> L-Xylulose 5-phosphate (R03244, EC 5.1.3.22). Catalysed by L-ribulose-5-phosphate 3-epimerase: DS830_08440.
(5) L-Ribulose 5-phosphate <=> D-Xylulose 5-phosphate (R05850, EC 5.1.3.4). Catalysed by L-ribulose-5-phosphate 4-epimerase: DS830_08375, DS830_08445.

Reaction sequence 3:
(1) Acetyl-CoA <=> Acetyl phosphate. Acetyl-CoA + Orthophosphate <=> CoA + Acetyl phosphate (R00230, EC 2.3.1.8). Catalysed by phosphate acetyltransferase: pta (DS830_04395).
(2) Acetyl phosphate <=> Acetate. ATP + Acetate <=> ADP + Acetyl phosphate (R00315, EC 2.7.2.1). Catalysed by acetate kinase: DS830_04295, DS830_07535.

Reaction sequence 4 (genes listed for only part of it):
(1) beta-D-Glucose 6-phosphate <=> D-Glucono-1,5-lactone 6-phosphate. Reaction R02736 (DS830_01175), as in step 1 of reaction sequence 1. Alternatively: Reaction R10907 (DS830_01175), as in step 1 of reaction sequence 1.
(2) D-Glucono-1,5-lactone 6-phosphate <=> 6-Phospho-D-gluconate. Reaction R02035 (DS830_04910), as in step 2 of reaction sequence 1.
(3) 6-Phospho-D-gluconate <=> D-Ribulose 5-phosphate. Reaction R01528 (DS830_01930), as in step 3 of reaction sequence 1. Alternatively: Reaction R10221 (DS830_01930), as in step 3 of reaction sequence 1.
(4) D-Ribulose 5-phosphate <=> D-Xylulose 5-phosphate (R01529, EC 5.1.3.1). Catalysed by ribulose-phosphate 3-epimerase: rpe (DS830_02200).
(5) From the product of step 3: D-Ribulose 5-phosphate <=> D-Ribose 5-phosphate. D-Ribose 5-phosphate <=> D-Ribulose 5-phosphate (R01056, EC 5.3.1.6). Catalysed by ribose 5-phosphate isomerase A: rpiA (DS830_00795).
(6) D-Ribose 5-phosphate + D-Xylulose 5-phosphate <=> Sedoheptulose 7-phosphate + D-Glyceraldehyde 3-phosphate. Sedoheptulose 7-phosphate + D-Glyceraldehyde 3-phosphate <=> D-Ribose 5-phosphate + D-Xylulose 5-phosphate (R01641, EC 2.2.1.1). Catalysed by transketolase: tkt (DS830_07680).
(7) Sedoheptulose 7-phosphate + D-Glyceraldehyde 3-phosphate <=> D-Erythrose 4-phosphate + D-Fructose 6-phosphate. Reaction R08575.
(8) D-Erythrose 4-phosphate + D-Xylulose 5-phosphate <=> D-Fructose 6-phosphate + D-Glyceraldehyde 3-phosphate. D-Fructose 6-phosphate + D-Glyceraldehyde 3-phosphate <=> D-Erythrose 4-phosphate + D-Xylulose 5-phosphate (R01067, EC 2.2.1.1). Catalysed by transketolase: tkt.
(9) D-Fructose 6-phosphate <=> alpha-D-Glucose 6-phosphate. alpha-D-Glucose 6-phosphate <=> D-Fructose 6-phosphate (R13199, EC 5.3.1.9). Catalysed by glucose-6-phosphate isomerase: DS830_04240.
(10) alpha-D-Glucose 6-phosphate <=> beta-D-Glucose 6-phosphate (R02739, EC 5.3.1.9). Catalysed by glucose-6-phosphate isomerase: DS830_04240.

Reaction sequence 5 (genes listed for only part of it):
(1) CO2 + D-Ribulose 1,5-bisphosphate <=> 3-Phospho-D-glycerate. Reaction R00024.
(2) 3-Phospho-D-glycerate <=> 3-Phospho-D-glyceroyl phosphate. ATP + 3-Phospho-D-glycerate <=> ADP + 3-Phospho-D-glyceroyl phosphate (R01512, EC 2.7.2.3). Catalysed by phosphoglycerate kinase: DS830_04465.
(3) 3-Phospho-D-glyceroyl phosphate <=> D-Glyceraldehyde 3-phosphate. D-Glyceraldehyde 3-phosphate + Orthophosphate + NAD+ <=> 3-Phospho-D-glyceroyl phosphate + NADH + H+ (R01061, EC 1.2.1.12). Catalysed by glyceraldehyde 3-phosphate dehydrogenase (phosphorylating): gap (DS830_04470).
(4) D-Glyceraldehyde 3-phosphate <=> Glycerone phosphate (R01015, EC 5.3.1.1). Catalysed by triosephosphate isomerase (TIM): DS830_04460.
(5) D-Glyceraldehyde 3-phosphate + Glycerone phosphate <=> D-Fructose 1,6-bisphosphate. D-Fructose 1,6-bisphosphate <=> Glycerone phosphate + D-Glyceraldehyde 3-phosphate (R01068, EC 4.1.2.13). Catalysed by fructose-bisphosphate aldolase, class II: fba (DS830_08220).
(6) D-Fructose 1,6-bisphosphate <=> D-Fructose 6-phosphate. D-Fructose 1,6-bisphosphate + H2O <=> D-Fructose 6-phosphate + Orthophosphate (R00762, EC 3.1.3.11). Catalysed by fructose-1,6-bisphosphatase III: DS830_01865.
(7) D-Fructose 6-phosphate + D-Glyceraldehyde 3-phosphate <=> D-Erythrose 4-phosphate + D-Xylulose 5-phosphate. Reaction R01067 (tkt), as in step 8 of reaction sequence 4.
(8) D-Erythrose 4-phosphate + Glycerone phosphate <=> Sedoheptulose 1,7-bisphosphate. Sedoheptulose 1,7-bisphosphate <=> Glycerone phosphate + D-Erythrose 4-phosphate (R01829, EC 4.1.2.13). Catalysed by fructose-bisphosphate aldolase, class II: fba.
(9) From the product of step 7: D-Erythrose 4-phosphate + D-Fructose 6-phosphate <=> Sedoheptulose 7-phosphate + D-Glyceraldehyde 3-phosphate. Reaction R08575.
(10) From the product of step 8: Sedoheptulose 1,7-bisphosphate <=> Sedoheptulose 7-phosphate. Reaction R01845.
(11) Sedoheptulose 7-phosphate + D-Glyceraldehyde 3-phosphate <=> D-Ribose 5-phosphate + D-Xylulose 5-phosphate. Reaction R01641 (tkt), as in step 6 of reaction sequence 4.
(12) D-Ribose 5-phosphate <=> D-Ribulose 5-phosphate. Reaction R01056 (rpiA), as in step 5 of reaction sequence 4.
(13) From the product of step 11: D-Xylulose 5-phosphate <=> D-Ribulose 5-phosphate. Reaction R01529 (rpe), as in step 4 of reaction sequence 4.
(14) D-Ribulose 5-phosphate <=> D-Ribulose 1,5-bisphosphate. Reaction R01523.

Reaction sequence 6 (genes listed for only part of it):
(1) D-Ribulose 5-phosphate + Formaldehyde <=> D-arabino-Hex-3-ulose 6-phosphate. Reaction R05338.
(2) D-arabino-Hex-3-ulose 6-phosphate <=> D-Fructose 6-phosphate (R05339, EC 5.3.1.27). Catalysed by 6-phospho-3-hexuloisomerase: hxlB (DS830_06210).
(3) D-Fructose 6-phosphate <=> D-Fructose 1,6-bisphosphate. ATP + D-Fructose 6-phosphate <=> ADP + D-Fructose 1,6-bisphosphate (R00756, EC 2.7.1.11). Catalysed by 6-phosphofructokinase 1: pfkA (DS830_03525).
(4) D-Fructose 1,6-bisphosphate <=> D-Glyceraldehyde 3-phosphate. Reaction R01068 (fba), as in step 5 of reaction sequence 5.

Further reactions:
  Fumarate <=> (S)-Malate. (S)-Malate <=> Fumarate + H2O (R01082, EC 4.2.1.2). Catalysed by fumarate hydratase, class II: DS830_06355.
  Acetoacetyl-CoA <=> Acetyl-CoA. 2 Acetyl-CoA <=> CoA + Acetoacetyl-CoA (R00238, EC 2.3.1.9). Catalysed by acetyl-CoA C-acetyltransferase: DS830_05095.
  2-Hydroxymuconate <=> gamma-Oxalocrotonate (R03966, EC 5.3.2.6). Catalysed by 4-oxalocrotonate tautomerase: DS830_02720.
  2-Hydroxy-5-methyl-cis,cis-muconate <=> 2-Oxo-5-methyl-cis-muconate (R05389, EC 5.3.2.6). Catalysed by 4-oxalocrotonate tautomerase: DS830_02720.
  (R)-3-Hydroxybutanoyl-CoA <=> Crotonoyl-CoA. (R)-3-Hydroxybutanoyl-CoA <=> Crotonoyl-CoA + H2O (R03027, EC 4.2.1.55). Catalysed by 3-hydroxybutyryl-CoA dehydratase: DS830_07940.
  5-Oxopentanoate <=> Glutarate. 5-Oxopentanoate + NAD+ + H2O <=> Glutarate + NADH + H+ (R02401, EC 1.2.1.20). Catalysed by succinate-semialdehyde dehydrogenase / glutarate-semialdehyde dehydrogenase: DS830_05785.
  2-Phospho-D-glycerate <=> Phosphoenolpyruvate. 2-Phospho-D-glycerate <=> Phosphoenolpyruvate + H2O (R00658, EC 4.2.1.11). Catalysed by enolase 1/2/3: DS830_04455.
  4-Methylbenzyl alcohol <=> p-Tolualdehyde. 4-Methylbenzyl alcohol + NAD+ <=> p-Tolualdehyde + NADH + H+ (R05282, EC 1.1.1.90). Catalysed by aryl-alcohol dehydrogenase: DS830_06190.
  2-Methylbenzyl alcohol <=> 2-Methylbenzaldehyde. 2-Methylbenzyl alcohol + NAD+ <=> 2-Methylbenzaldehyde + NADH + H+ (R05348, EC 1.1.1.90). Catalysed by aryl-alcohol dehydrogenase: DS830_06190.
  3-Methylbenzyl alcohol <=> 3-Methylbenzaldehyde. 3-Methylbenzyl alcohol + NAD+ <=> 3-Methylbenzaldehyde + NADH + H+ (R05347, EC 1.1.1.90). Catalysed by aryl-alcohol dehydrogenase: DS830_06190.
  Formate + Tetrahydrofolate <=> 10-Formyltetrahydrofolate. Tetrahydrofolate + Formate + ATP <=> ADP + Orthophosphate + 10-Formyltetrahydrofolate (R00943, EC 6.3.4.3). Catalysed by formate--tetrahydrofolate ligase: DS830_03250.
  10-Formyltetrahydrofolate <=> 5,10-Methenyltetrahydrofolate. 5,10-Methenyltetrahydrofolate + H2O <=> 10-Formyltetrahydrofolate + H+ (R01655, EC 3.5.4.9). Catalysed by methylenetetrahydrofolate dehydrogenase (NADP+) / methenyltetrahydrofolate cyclohydrolase: DS830_02130.
  5,10-Methenyltetrahydrofolate <=> 5,10-Methylenetetrahydrofolate. 5,10-Methylenetetrahydrofolate + NADP+ <=> 5,10-Methenyltetrahydrofolate + NADPH (R01220, EC 1.5.1.5). Catalysed by methylenetetrahydrofolate dehydrogenase (NADP+) / methenyltetrahydrofolate cyclohydrolase: DS830_02130.
  L-Aspartate <=> 4-Phospho-L-aspartate. ATP + L-Aspartate <=> ADP + 4-Phospho-L-aspartate (R00480, EC 2.7.2.4). Catalysed by aspartate kinase: DS830_04210.
  4-Phospho-L-aspartate <=> L-Aspartate 4-semialdehyde. L-Aspartate 4-semialdehyde + Orthophosphate + NADP+ <=> 4-Phospho-L-aspartate + NADPH + H+ (R02291, EC 1.2.1.11). Catalysed by aspartate-semialdehyde dehydrogenase: DS830_04175.
  2-Dehydro-3-deoxy-D-gluconate <=> 2-Dehydro-3-deoxy-6-phospho-D-gluconate. ATP + 2-Dehydro-3-deoxy-D-gluconate <=> ADP + 2-Dehydro-3-deoxy-6-phospho-D-gluconate (R01541, EC 2.7.1.45). Catalysed by 2-dehydro-3-deoxygluconokinase: DS830_06205.
  Benzyl alcohol <=> Benzaldehyde. Benzyl alcohol + NAD+ <=> Benzaldehyde + NADH + H+ (R01763, EC 1.1.1.90). Catalysed by aryl-alcohol dehydrogenase: DS830_06190.
  Glycolate <=> Glyoxylate. Glycolate + Oxygen <=> Glyoxylate + Hydrogen peroxide (R00475, EC 1.1.3.15). Catalysed by glycolate dehydrogenase FAD-linked subunit: DS830_07110.
  Glycolate <=> Glyoxylate. Glycolate + Acceptor <=> Glyoxylate + Reduced acceptor (R00476, EC 1.1.99.14). Catalysed by glycolate dehydrogenase FAD-linked subunit: DS830_07110.
  Pyruvate <=> Phosphoenolpyruvate. ATP + Pyruvate <=> ADP + Phosphoenolpyruvate (R00200, EC 2.7.1.40). Catalysed by pyruvate kinase: pyk (DS830_03520).
  Pyruvate <=> Acetyl-CoA. Pyruvate + CoA + NAD+ <=> Acetyl-CoA + CO2 + NADH + H+ (R00209, EC 1.2.1.104). Catalysed by pyruvate dehydrogenase E1 component subunit alpha: DS830_03725; pyruvate dehydrogenase E1 component subunit beta: DS830_03720; dihydrolipoyl dehydrogenase: lpdA (DS830_03710); pyruvate dehydrogenase E2 component (dihydrolipoyllysine-residue acetyltransferase): DS830_03715.
  Succinate semialdehyde <=> Succinate. Succinate semialdehyde + NAD+ + H2O <=> Succinate + NADH + H+ (R00713, EC 1.2.1.16). Catalysed by succinate-semialdehyde dehydrogenase / glutarate-semialdehyde dehydrogenase: DS830_05785.
  Succinate semialdehyde <=> Succinate. Succinate semialdehyde + NADP+ + H2O <=> Succinate + NADPH + H+ (R00714, EC 1.2.1.16, 1.2.1.79). Catalysed by succinate-semialdehyde dehydrogenase / glutarate-semialdehyde dehydrogenase: DS830_05785.
  2-Oxoglutarate <=> Succinyl-CoA. 2-Oxoglutarate + CoA + NAD+ <=> Succinyl-CoA + CO2 + NADH + H+ (R08549, EC 1.2.1.105). Catalysed by dihydrolipoyl dehydrogenase: lpdA.
  D-Fructose 6-phosphate <=> D-Erythrose 4-phosphate. D-Fructose 6-phosphate + Orthophosphate <=> Acetyl phosphate + D-Erythrose 4-phosphate + H2O (R00761, EC 4.1.2.22). Catalysed by xylulose-5-phosphate/fructose-6-phosphate phosphoketolase: DS830_08250.
  D-Ribose 5-phosphate <=> 5-Phospho-alpha-D-ribose 1-diphosphate. ATP + D-Ribose 5-phosphate <=> AMP + 5-Phospho-alpha-D-ribose 1-diphosphate (R01049, EC 2.7.6.1). Catalysed by ribose-phosphate pyrophosphokinase: DS830_00290.
  2-Phospho-D-glycerate <=> 3-Phospho-D-glycerate (R01518, EC 5.4.2.11). Catalysed by 2,3-bisphosphoglycerate-dependent phosphoglycerate mutase: DS830_00075, DS830_00775.
  alpha-D-Glucose 6-phosphate <=> beta-D-Fructose 6-phosphate (R02740, EC 5.3.1.9). Catalysed by glucose-6-phosphate isomerase: DS830_04240.
  D-Gluconic acid <=> 6-Phospho-D-gluconate. ATP + D-Gluconic acid <=> ADP + 6-Phospho-D-gluconate (R01737, EC 2.7.1.12). Catalysed by gluconokinase: DS830_08060.
  L-Aspartate 4-semialdehyde <=> (2S,4S)-4-Hydroxy-2,3,4,5-tetrahydrodipicolinate. L-Aspartate 4-semialdehyde + Pyruvate <=> (2S,4S)-4-Hydroxy-2,3,4,5-tetrahydrodipicolinate + H2O (R10147, EC 4.3.3.7). Catalysed by 4-hydroxy-tetrahydrodipicolinate synthase: DS830_04190.
  Ammonia <=> L-Glutamine. ATP + L-Glutamate + Ammonia <=> ADP + Orthophosphate + L-Glutamine (R00253, EC 6.3.1.2). Catalysed by glutamine synthetase: glnA (DS830_02060).
  3'-Phosphoadenylyl sulfate <=> Adenylyl sulfate. 3'-Phosphoadenylyl sulfate + H2O <=> Adenylyl sulfate + Orthophosphate (R00508, EC 3.1.3.7). Catalysed by bifunctional oligoribonuclease and PAP phosphatase NrnA: DS830_01185.
  D-Glucose 1-phosphate <=> UDP-glucose. UTP + D-Glucose 1-phosphate <=> Diphosphate + UDP-glucose (R00289, EC 2.7.7.9). Catalysed by UTP--glucose-1-phosphate uridylyltransferase: galU (DS830_05105).
  (R)-Lactate <=> Pyruvate. (R)-Lactate + NAD+ <=> Pyruvate + NADH + H+ (R00704, EC 1.1.1.28). Catalysed by D-lactate dehydrogenase: DS830_07150, DS830_08605.
  D-Fructose 1-phosphate <=> Glycerone phosphate. D-Fructose 1-phosphate <=> Glycerone phosphate + D-Glyceraldehyde (R02568, EC 4.1.2.13). Catalysed by fructose-bisphosphate aldolase, class II: fba.
  alpha-D-Glucose <=> beta-D-Glucose (R01602, EC 5.1.3.3). Catalysed by aldose 1-epimerase: DS830_08515.
  beta-D-Glucose <=> D-Glucono-1,5-lactone. beta-D-Glucose + NAD+ <=> D-Glucono-1,5-lactone + NADH + H+ (R01520, EC 1.1.1.47). Catalysed by glucose 1-dehydrogenase: DS830_06370.
  beta-D-Glucose <=> D-Glucono-1,5-lactone. beta-D-Glucose + NADP+ <=> D-Glucono-1,5-lactone + NADPH + H+ (R01521, EC 1.1.1.47). Catalysed by glucose 1-dehydrogenase: DS830_06370.
  beta-D-Glucose <=> beta-D-Glucose 6-phosphate. ATP + beta-D-Glucose <=> ADP + beta-D-Glucose 6-phosphate (R01600, EC 2.7.1.2). Catalysed by glucokinase: DS830_02030.
  alpha-D-Glucose <=> alpha-D-Glucose 6-phosphate. ATP + alpha-D-Glucose <=> ADP + alpha-D-Glucose 6-phosphate (R01786, EC 2.7.1.2). Catalysed by glucokinase: DS830_02030.
  D-Glucose 1-phosphate <=> alpha-D-Glucose 6-phosphate (R00959, EC 5.4.2.2). Catalysed by phosphoglucomutase: DS830_04650.
  Benzoyl phosphate <=> Benzoate. Benzoyl phosphate + H2O <=> Benzoate + Orthophosphate (R01421, EC 3.6.1.7). Catalysed by acylphosphatase: DS830_01960.
  L-Threonine <=> Glycine. L-Threonine <=> Glycine + Acetaldehyde (R00751, EC 4.1.2.48). Catalysed by threonine aldolase: DS830_05945.
  (S)-Lactate <=> Pyruvate. (S)-Lactate + NAD+ <=> Pyruvate + NADH + H+ (R00703, EC 1.1.1.27). Catalysed by L-lactate dehydrogenase: DS830_00385, DS830_03625, DS830_06345.
  (S)-Lactate <=> (S)-Malate. (S)-Malate <=> (S)-Lactate + CO2 (R11074, EC 4.1.1.101). Catalysed by malolactic enzyme: DS830_05645.
  N-Succinyl-LL-2,6-diaminoheptanedioate <=> LL-2,6-Diaminoheptanedioate. N-Succinyl-LL-2,6-diaminoheptanedioate + H2O <=> Succinate + LL-2,6-Diaminoheptanedioate (R02734, EC 3.5.1.18). Catalysed by succinyl-diaminopimelate desuccinylase: DS830_03320, DS830_05770.
  LL-2,6-Diaminoheptanedioate <=> meso-2,6-Diaminoheptanedioate (R02735, EC 5.1.1.7). Catalysed by diaminopimelate epimerase: DS830_04215.
  meso-2,6-Diaminoheptanedioate <=> L-Lysine. meso-2,6-Diaminoheptanedioate <=> L-Lysine + CO2 (R00451, EC 4.1.1.20). Catalysed by diaminopimelate decarboxylase: lysA (DS830_04205).
  L-Fuculose 1-phosphate <=> (S)-Lactaldehyde + Glycerone phosphate. L-Fuculose 1-phosphate <=> Glycerone phosphate + (S)-Lactaldehyde (R02262, EC 4.1.2.17). Catalysed by L-fuculose-phosphate aldolase: DS830_06980.
  D-Fructose <=> D-Fructose 1-phosphate. Protein N(pi)-phospho-L-histidine + D-Fructose <=> Protein histidine + D-Fructose 1-phosphate (R03232, EC 2.7.1.202). Catalysed by fructose PTS system EIIBC or EIIC component: DS830_03580.
  2-Carboxy-2,5-dihydro-5-oxofuran-2-acetate <=> 2-Oxo-2,3-dihydrofuran-5-acetate. 2-Carboxy-2,5-dihydro-5-oxofuran-2-acetate <=> 2-Oxo-2,3-dihydrofuran-5-acetate + CO2 (R03470, EC 4.1.1.44). Catalysed by 4-carboxymuconolactone decarboxylase: DS830_02815, DS830_07075, DS830_08560.
  2,3,4,5-Tetrahydrodipicolinate <=> (2S,4S)-4-Hydroxy-2,3,4,5-tetrahydrodipicolinate. 2,3,4,5-Tetrahydrodipicolinate + NAD+ + H2O <=> (2S,4S)-4-Hydroxy-2,3,4,5-tetrahydrodipicolinate + NADH + H+ (R04198, EC 1.17.1.8). Catalysed by 4-hydroxy-tetrahydrodipicolinate reductase: DS830_04185.
  2,3,4,5-Tetrahydrodipicolinate <=> (2S,4S)-4-Hydroxy-2,3,4,5-tetrahydrodipicolinate. 2,3,4,5-Tetrahydrodipicolinate + NADP+ + H2O <=> (2S,4S)-4-Hydroxy-2,3,4,5-tetrahydrodipicolinate + NADPH + H+ (R04199, EC 1.17.1.8). Catalysed by 4-hydroxy-tetrahydrodipicolinate reductase: DS830_04185.

The pathway described above: Microbial metabolism in diverse environments - Bombilactobacillus bombi
KEGG pathway lbm01120
Class: Pathway map

Modules complete in this genome:
  Pentose phosphate pathway, oxidative phase, glucose-6P => ribulose-5P (M00006)
  Ascorbate degradation, ascorbate => D-xylulose-5P (M00550)
  Phosphate acetyltransferase-acetate kinase pathway, acetyl-CoA => acetate (M00579)
